Reactions with no subsystem in Lactiplantibacillus plantarum (part 1 of 2)
Subsystem of Lactobacillus plantarum strain Lp790 (Tjmoutinho/Lactobacillus), a genome-scale metabolic model of Lactiplantibacillus plantarum. It holds 280 reactions and 266 genes.

1. N-Acyl-L-aspartate amidohydrolase, EC 3.5.1.15
   H2O + N-Acyl-L-aspartate <=> L-Aspartate + Carboxylic acid  (cytosol)
   Genes: 1590_._483_._peg_._1826 or 1590_._483_._peg_._295 or 1590_._483_._peg_._4301 or 1590_._483_._peg_._956

2. aminopeptidase, EC 3.4.13.18
   H2O + gly-asp-L <=> Glycine + L-Aspartate  (cytosol)
   Genes: 1590_._483_._peg_._1794 or 1590_._483_._peg_._1456

3. Gly-Phe aminopeptidase, EC 3.4.11.2
   H2O + Gly-Phe <=> Glycine + L-Phenylalanine  (cytosol)
   Genes: 1590_._483_._peg_._1794 or 1590_._483_._peg_._1456

4. aminopeptidase, EC 3.4.13.18
   H2O + L-alanylglycine <=> Glycine + L-Alanine  (cytosol)
   Genes: 1590_._483_._peg_._1794 or 1590_._483_._peg_._1456

5. Gly-Try aminopeptidase, EC 3.4.11.2
   H2O + Gly-Tyr <=> Glycine + L-Tyrosine  (cytosol)
   Genes: 1590_._483_._peg_._1794 or 1590_._483_._peg_._1456

6. aminopeptidase, EC 3.4.13.18
   H2O + Gly-Gln <=> Glycine + L-Glutamine  (cytosol)
   Genes: 1590_._483_._peg_._1794 or 1590_._483_._peg_._1456

7. Gly-Cys aminopeptidase, EC 3.4.11.2
   H2O + Gly-Cys <=> Glycine + L-Cysteine  (cytosol)
   Genes: 1590_._483_._peg_._1794 or 1590_._483_._peg_._1456

8. methionyl aminopeptidase
   H2O + gly-glu-L <=> L-Glutamate + Glycine  (cytosol)
   Genes: 1590_._483_._peg_._1794 or 1590_._483_._peg_._1456

9. 10-Formyltetrahydrofolate:L-glutamate ligase (ADP-forming), EC 6.3.2.12, 6.3.2.17
   ATP + L-Glutamate + 10-Formyltetrahydrofolate => ADP + Phosphate + H+ + 10-Formyl-THF-L-glutamate  (cytosol)
   Genes: (1590_._483_._peg_._1174 or 1590_._483_._peg_._4131) and (1590_._483_._peg_._1174 or 1590_._483_._peg_._4131)

10. methionyl aminopeptidase
   H2O + ala-L-glu-L <=> L-Glutamate + L-Alanine  (cytosol)
   Genes: 1590_._483_._peg_._1794 or 1590_._483_._peg_._1456

11. 4-Hydroxy-L-glutamate:2-oxoglutarate aminotransferase, EC 2.6.1.23
   2-Oxoglutarate + 4-Hydroxy-L-glutamate <=> L-Glutamate + 4-Hydroxy-2-oxoglutarate  (cytosol)
   Genes: 1590_._483_._peg_._1113 or 1590_._483_._peg_._1114 or 1590_._483_._peg_._2106 or 1590_._483_._peg_._2108 or 1590_._483_._peg_._2685 or 1590_._483_._peg_._2795 or 1590_._483_._peg_._2935

12. ATP:L-glutamate 1-phosphotransferase, EC 2.7.2.13
   ATP + L-Glutamate + H+ <=> ADP + L-Glutamyl 1-phosphate  (cytosol)
   Genes: 1590_._483_._peg_._2775

13. GramPositiveBiomass auto biomass
   41.2914 ATP + 0.00793966 NAD + 0.00793966 NADP + 0.00793966 CoA + 0.00793966 FAD + 0.00793966 Pyridoxal phosphate + 0.00793966 S-Adenosyl-L-methionine + 0.261005 L-Glutamate + 0.00793966 Heme + 0.00793966 Mn2+ + 0.409331 Glycine + 0.00793966 Zn2+ + 0.267561 L-Alanine + 0.0424026 GTP + 0.323695 L-Lysine + 0.148326 L-Aspartate + 0.00793966 GSH + 0.00793966 Sulfate + 0.193398 L-Arginine + 0.0261242 CTP + 0.261005 L-Glutamine + 0.216753 L-Serine + 0.00793966 TPP + 0.00793966 Cu2+ + 0.113498 L-Methionine + 0.0282247 UTP + 0.00793966 Ca2+ + 0.0544956 L-Tryptophan + 0.176189 L-Phenylalanine + 41.257 H+ + 0.11104 L-Tyrosine + 0.056954 L-Cysteine + 0.00793966 Tetrahydrofolate + 0.00793966 Cl- + 0.34746 L-Leucine + 0.0150151 dATP + 0.00793966 Putrescine + 0.0819482 L-Histidine + 0.161028 L-Proline + 0.148326 L-Asparagine + 0.00793966 Co2+ + 0.307716 L-Valine + 0.186842 L-Threonine + 0.00793966 Calomide + 0.00793966 10-Formyltetrahydrofolate + 0.00793966 K+ + 0.00793966 Riboflavin + 0.0118599 dGTP + 0.00793966 Mg + 0.00793966 Spermidine + 0.270429 L-Isoleucine + 0.00793966 5-Methyltetrahydrofolate + 0.0118599 dCTP + 0.0150151 TTP + 0.00793966 Siroheme + 0.00180606 Bactoprenyl diphosphate + 0.00793966 Fe2+ + 0.00793966 fe3 + 0.00180606 tcam + 0.00793966 ACP + 0.00793966 2-Demethylmenaquinone 8 + 0.00793966 Menaquinone 8 + 0.00858713 phosphatidylethanolamine dioctadecanoyl + 0.00858713 Phosphatidylglycerol dioctadecanoyl + 0.00793966 Ubiquinone-8 + 0.00180606 Peptidoglycan polymer (n subunits) + 0.00180606 glycerol teichoic acid (n=45), linked, unsubstituted + 0.00180606 glycerol teichoic acid (n=45), linked, D-ala substituted + 0.00180606 glycerol teichoic acid (n=45), linked, glucose substituted + 0.00858713 Diisoheptadecanoylphosphatidylethanolamine + 0.00858713 Dianteisoheptadecanoylphosphatidylethanolamine + 0.00858713 Diisoheptadecanoylphosphatidylglycerol + 0.00858713 Dianteisoheptadecanoylphosphatidylglycerol + 0.00180606 Stearoyllipoteichoic acid (n=24), linked, unsubstituted + 0.00180606 Isoheptadecanoyllipoteichoic acid (n=24), linked, unsubstituted + 0.00180606 Anteisoheptadecanoyllipoteichoic acid (n=24), linked, unsubstituted + 0.00180606 Stearoyllipoteichoic acid (n=24), linked, glucose substituted + 0.00180606 Isoheptadecanoyllipoteichoic acid (n=24), linked, glucose substituted + 0.00180606 Anteisoheptadecanoyllipoteichoic acid (n=24), linked, glucose substituted + 0.00180606 Stearoyllipoteichoic acid (n=24), linked, N-acetyl-D-glucosamine + 0.00180606 Isoheptadecanoyllipoteichoic acid (n=24), linked, N-acetyl-D-glucosamine + 0.00180606 Anteisoheptadecanoyllipoteichoic acid (n=24), linked, N-acetyl-D-glucosamine + 0.00180606 Stearoyllipoteichoic acid (n=24), linked, D-alanine substituted + 0.00180606 Isoheptadecanoyllipoteichoic acid (n=24), linked, D-alanine substituted + 0.00180606 Anteisoheptadecanoyllipoteichoic acid (n=24), linked, D-alanine substituted + 0.00858713 Stearoylcardiolipin (B. subtilis) + 0.00858713 Isoheptadecanoylcardiolipin (B. subtilis) + 0.00858713 Anteisoheptadecanoylcardiolipin (B. subtilis) + Protein biosynthesis + DNA replication + RNA transcription => 45.354 H2O + 41.257 ADP + 41.2491 Phosphate + 0.184896 PPi + 0.00793966 Dimethylbenzimidazole + 0.00793966 Cobinamide + Biomass + 0.00793966 apo-ACP + 0.00722423 Peptidoglycan polymer (n-1 subunits)  (cytosol)

14. Teichoic acid (glucose substituted) export, EC 3.6.3.40
   Prenol-45n teichoic acid-glucose substituted + Peptidoglycan polymer (n-1 subunits) <=> H+ + Undecaprenylphosphate + glycerol teichoic acid (n=45), linked, glucose substituted  (cytosol)
   Genes: 1590_._483_._peg_._747 and 1590_._483_._peg_._748

15. Teichoic acid (unsubstituted) export, EC 3.6.3.40
   Prenol-45n teichoic acid + Peptidoglycan polymer (n-1 subunits) <=> H+ + Undecaprenylphosphate + glycerol teichoic acid (n=45), linked, unsubstituted  (cytosol)
   Genes: 1590_._483_._peg_._747 and 1590_._483_._peg_._748

16. Teichoic acid (D-alanine substituted) export, EC 3.6.3.40
   Prenol-45n teichoic acid-alanine substituted + Peptidoglycan polymer (n-1 subunits) <=> H+ + Undecaprenylphosphate + glycerol teichoic acid (n=45), linked, D-ala substituted  (cytosol)
   Genes: 1590_._483_._peg_._747 and 1590_._483_._peg_._748

17. Peptidoglycan subunit synthesis
   Undecaprenyl-diphospho-N-acetylmuramoyl--N-acetylglucosamine-L-ala-D-glu-meso-2-6-diaminopimeloyl-D-ala-D-ala + Peptidoglycan polymer (n-1 subunits) <=> Bactoprenyl diphosphate + Peptidoglycan polymer (n subunits)  (cytosol)
   Genes: 1590_._483_._peg_._2111 or 1590_._483_._peg_._2806

18. methionyl aminopeptidase
   H2O + ala-L-Thr-L <=> L-Alanine + L-Threonine  (cytosol)
   Genes: 1590_._483_._peg_._1794 or 1590_._483_._peg_._1456

19. aminopeptidase, EC 3.4.13.18
   H2O + Ala-Gln <=> L-Alanine + L-Glutamine  (cytosol)
   Genes: 1590_._483_._peg_._1794 or 1590_._483_._peg_._1456

20. aminopeptidase, EC 3.4.13.18
   H2O + ala-L-asp-L <=> L-Alanine + L-Aspartate  (cytosol)
   Genes: 1590_._483_._peg_._1794 or 1590_._483_._peg_._1456

21. aminopeptidase, EC 3.4.13.18
   H2O + Ala-His <=> L-Alanine + L-Histidine  (cytosol)
   Genes: 1590_._483_._peg_._1794 or 1590_._483_._peg_._1456

22. methionyl aminopeptidase
   H2O + H+ + met-L-ala-L <=> L-Alanine + L-Methionine  (cytosol)
   Genes: 1590_._483_._peg_._1794 or 1590_._483_._peg_._1456

23. aminopeptidase, EC 3.4.13.18
   H2O + Gly-Met <=> Glycine + L-Methionine  (cytosol)
   Genes: 1590_._483_._peg_._1794 or 1590_._483_._peg_._1456

24. Gly-Leu aminopeptidase, EC 3.4.11.2
   H2O + Gly-Leu <=> Glycine + L-Leucine  (cytosol)
   Genes: 1590_._483_._peg_._1794 or 1590_._483_._peg_._1456

25. Glycodeoxycholate amidohydrolase, EC 3.5.1.24
   H2O + Glycodeoxycholate <=> Glycine + Deoxycholate  (cytosol)
   Genes: 1590_._483_._peg_._1617

26. methionyl aminopeptidase
   H2O + gly-asn-L <=> Glycine + L-Asparagine  (cytosol)
   Genes: 1590_._483_._peg_._1794 or 1590_._483_._peg_._1456

27. Taurodeoxycholate amidohydrolase, EC 3.5.1.24
   H2O + Taurodeoxycholate <=> Taurine + Deoxycholate  (cytosol)
   Genes: 1590_._483_._peg_._1617

28. L-Histidinol:NAD+ oxidoreductase, EC 1.1.1.23
   H2O + 2 NAD + L-Histidinol <=> 2 NADH + 3 H+ + L-Histidine  (cytosol)
   Genes: 1590_._483_._peg_._506

29. thiazole phosphate synthesis
   ATP + L-Tyrosine + L-Cysteine + 1-deoxy-D-xylulose5-phosphate => H2O + CO2 + PPi + AMP + L-Alanine + 2 H+ + 4-Methyl-5--2-phosphoethyl-thiazole + 4-Hydroxy-benzylalcohol  (cytosol)
   Genes: 1590_._483_._peg_._2419

30. O-Succinyl-L-homoserine succinate-lyase (adding cysteine), EC 2.5.1.48
   Succinate + H+ + Cystathionine <=> L-Cysteine + O-Succinyl-L-homoserine  (cytosol)
   Genes: 1590_._483_._peg_._940

31. O-Acylcarnitine acylhydrolase, EC 3.1.1.28
   H2O + O-Acylcarnitine <=> Carboxylic acid + H+ + Carnitine  (cytosol)
   Genes: 1590_._483_._peg_._2450

32. rxn07056, EC 3.5.1.1, 3.5.1.12, 3.5.1.19
   H2O + Amide <=> NH3 + Carboxylic acid  (cytosol)
   Genes: 1590_._483_._peg_._3726 or 1590_._483_._peg_._495 or 1590_._483_._peg_._838 or 1590_._483_._peg_._973

33. palmitoyl-lipoteichoic acid synthesis (n=24), linked, glucose substituted, EC 2.4.1.52
   24 UDP-glucose + Palmitoyllipoteichoic acid (n=24), linked, unsubstituted <=> 24 UDP + Palmitoyllipoteichoic acid (n=24), linked, glucose substituted  (cytosol)
   Genes: 1590_._483_._peg_._1274 or 1590_._483_._peg_._1275 or 1590_._483_._peg_._1276 or 1590_._483_._peg_._1281

34. [Acyl-carrier-protein] acetyltransferase
   CoA + Myristoyl-ACP <=> Myristoyl-CoA + ACP  (cytosol)
   Genes: 1590_._483_._peg_._1525

35. stearyl-ACP:[acyl-carrier-protein] transferase, EC 2.3.1.3
   CoA + H+ + Octodecanoyl-ACP <=> strcoa + ACP  (cytosol)
   Genes: 1590_._483_._peg_._1525

36. 13-methyl-tetra-decanoyl-ACP:[acyl-carrier-protein] transferase, EC 2.3.1.0
   CoA + 2 H+ + 13-methyl-tetra-decanoyl-ACP <=> fa3coa + ACP  (cytosol)
   Genes: 1590_._483_._peg_._1525

37. 2-methylbutanoyl-CoA:[acyl-carrier-protein] transferase, EC 2.3.1.0
   2-Methylbutyryl-CoA + ACP <=> CoA + H+ + 2-methylbutyryl-ACP  (cytosol)
   Genes: 1590_._483_._peg_._1525

38. 4-methyl-3-oxo-hexanoyl-ACP:malonyl-[acyl-carrier-protein] C-acyltransferase (decarboxylating), EC 2.3.1.0
   Malonyl-acyl-carrierprotein- + 2-methylbutyryl-ACP => CO2 + ACP + 4-methyl-3-oxo-hexanoyl-ACP  (cytosol)
   Genes: (1590_._483_._peg_._1523 or 1590_._483_._peg_._2297) and 1590_._483_._peg_._1527

39. 2-methylpropionyl-CoA:[acyl-carrier-protein] transferase, EC 2.3.1.0
   Isobutyryl-CoA + ACP <=> CoA + H+ + isobutyryl-ACP  (cytosol)
   Genes: 1590_._483_._peg_._1525

40. 2-methylpropionyl-ACP:malonyl-[acyl-carrier-protein] C-acyltransferase (decarboxylating), EC 2.3.1.0
   Malonyl-acyl-carrierprotein- + isobutyryl-ACP => CO2 + ACP + 4-methyl-3-oxo-pentanoyl-ACP  (cytosol)
   Genes: (1590_._483_._peg_._1523 or 1590_._483_._peg_._2297) and 1590_._483_._peg_._1527

41. 14-methyl-hexa-decanoyl-ACP:[acyl-carrier-protein] transferase, EC 2.3.1.0
   CoA + 2 H+ + 14-methyl-hexa-decanoyl-ACP <=> fa12coa + ACP  (cytosol)
   Genes: 1590_._483_._peg_._1525

42. anteisoheptadecanoyl-glycerol-3-phosphate O-acyltransferase, EC 2.3.1.15
   Glycerol-3-phosphate + fa12coa => CoA + 1-anteisoheptadecanoyl-sn-glycerol 3-phosphate  (cytosol)

43. anteisoheptadecanoyl-1-acylglycerol-3-phosphate O-acyltransferase, EC 2.3.1.51
   fa12coa + 1-anteisoheptadecanoyl-sn-glycerol 3-phosphate => CoA + H+ + 1,2-dianteisoheptadecanoyl-sn-glycerol 3-phosphate  (cytosol)

44. anteisoheptadecanoyl-phosphatidate cytidylyltransferase, EC 2.7.7.41
   CTP + 1,2-dianteisoheptadecanoyl-sn-glycerol 3-phosphate <=> PPi + H+ + CDP-1,2-dianteisoheptadecanoylglycerol  (cytosol)
   Genes: 1590_._483_._peg_._1573

45. anteisoheptadecanoyl-CDPdiacylglycerol:sn-glycerol-3-phosphate 3-phosphatidyltransferase, EC 2.7.8.5
   Glycerol-3-phosphate + CDP-1,2-dianteisoheptadecanoylglycerol <=> CMP + Dianteisoheptadecanoylphosphatidylglycerophosphate  (cytosol)
   Genes: 1590_._483_._peg_._1091

46. anteisoheptadecanoyl-Phosphatidylglycerophosphate phosphohydrolase, EC 3.1.3.27
   H2O + Dianteisoheptadecanoylphosphatidylglycerophosphate => Phosphate + H+ + Dianteisoheptadecanoylphosphatidylglycerol  (cytosol)

47. anteisoheptadecanoyl-cardiolipin synthase
   2 Dianteisoheptadecanoylphosphatidylglycerol => Glycerol + Anteisoheptadecanoylcardiolipin (B. subtilis)  (cytosol)

48. Glycerophosphodiester phosphodiesterase (Glycerophosphoglycerol), EC 3.1.4.46
   H2O + Glycerophosphoglycerol <=> H+ + Glycerol-3-phosphate + Glycerol  (cytosol)
   Genes: 1590_._483_._peg_._1259 or 1590_._483_._peg_._2258 or 1590_._483_._peg_._487

49. isopentadecanoyl-CDPdiacylglycerol:sn-glycerol-3-phosphate 3-phosphatidyltransferase, EC 2.7.8.5
   Glycerol-3-phosphate + CDP-1,2-diisopentadecanoylglycerol <=> CMP + Diisopentadecanoylphosphatidylglycerophosphate  (cytosol)
   Genes: 1590_._483_._peg_._1091

50. anteisopentadecanoyl-CDPdiacylglycerol:sn-glycerol-3-phosphate 3-phosphatidyltransferase, EC 2.7.8.5
   Glycerol-3-phosphate + CDP-1,2-dianteisopentadecanoylglycerol <=> CMP + Dianteisopentadecanoylphosphatidylglycerophosphate  (cytosol)
   Genes: 1590_._483_._peg_._1091

51. Phosphatidylglycerol synthase (n-C16:0), EC 2.7.8.5
   Glycerol-3-phosphate + CDP-1,2-dihexadecanoylglycerol <=> CMP + Phosphatidylglycerophosphate dihexadecanoyl  (cytosol)
   Genes: 1590_._483_._peg_._1091

52. Phosphatidylglycerol synthase (n-C18:1), EC 2.7.8.5
   Glycerol-3-phosphate + CDP-1,2-dioctadec-11-enoylglycerol <=> CMP + Phosphatidylglycerophosphate dioctadec-11-enoyl  (cytosol)
   Genes: 1590_._483_._peg_._1091

53. isohexadecanoyl-CDPdiacylglycerol:sn-glycerol-3-phosphate 3-phosphatidyltransferase, EC 2.7.8.5
   Glycerol-3-phosphate + CDP-1,2-diisohexadecanoylglycerol <=> CMP + Diisohexadecanoylphosphatidylglycerophosphate  (cytosol)
   Genes: 1590_._483_._peg_._1091

54. Phosphatidylglycerol synthase (n-C18:0), EC 2.7.8.5
   Glycerol-3-phosphate + CDP-1,2-dioctadecanoylglycerol <=> CMP + Phosphatidylglycerophosphate dioctadecanoyl  (cytosol)
   Genes: 1590_._483_._peg_._1091

55. Phosphatidylglycerol synthase (n-C14:1), EC 2.7.8.5
   Glycerol-3-phosphate + CDP-1,2-ditetradec-7-enoylglycerol <=> CMP + Phosphatidylglycerophosphate ditetradec-7-enoyl  (cytosol)
   Genes: 1590_._483_._peg_._1091

56. Phosphatidylglycerol synthase (n-C14:0), EC 2.7.8.5
   Glycerol-3-phosphate + CDP-1,2-ditetradecanoylglycerol <=> CMP + Phosphatidylglycerophosphate ditetradecanoyl  (cytosol)
   Genes: 1590_._483_._peg_._1091

57. isoheptadecanoyl-CDPdiacylglycerol:sn-glycerol-3-phosphate 3-phosphatidyltransferase, EC 2.7.8.5
   Glycerol-3-phosphate + CDP-1,2-diisoheptadecanoylglycerol <=> CMP + Diisoheptadecanoylphosphatidylglycerophosphate  (cytosol)
   Genes: 1590_._483_._peg_._1091

58. isoheptadecanoyl-Phosphatidylglycerophosphate phosphohydrolase, EC 3.1.3.27
   H2O + Diisoheptadecanoylphosphatidylglycerophosphate => Phosphate + H+ + Diisoheptadecanoylphosphatidylglycerol  (cytosol)

59. isoheptadecanoyl-cardiolipin synthase
   2 Diisoheptadecanoylphosphatidylglycerol => Glycerol + Isoheptadecanoylcardiolipin (B. subtilis)  (cytosol)

60. isotetradecanoyl-CDPdiacylglycerol:sn-glycerol-3-phosphate 3-phosphatidyltransferase, EC 2.7.8.5
   Glycerol-3-phosphate + CDP-1,2-diisotetradecanoylglycerol <=> CMP + Diisotetradecanoylphosphatidylglycerophosphate  (cytosol)
   Genes: 1590_._483_._peg_._1091

61. Phosphatidylglycerol synthase (n-C12:0), EC 2.7.8.5
   Glycerol-3-phosphate + CDP-1,2-didodecanoylglycerol <=> CMP + Phosphatidylglycerophosphate didodecanoyl  (cytosol)
   Genes: 1590_._483_._peg_._1091

62. Phosphatidylglycerol synthase (n-C16:1), EC 2.7.8.5
   Glycerol-3-phosphate + CDP-1,2-dihexadec-9-enoylglycerol <=> CMP + Phosphatidylglycerophosphate dihexadec-9-enoyl  (cytosol)
   Genes: 1590_._483_._peg_._1091

63. isoheptadecanoyl-glycerol-3-phosphate O-acyltransferase, EC 2.3.1.15
   Glycerol-3-phosphate + fa11coa => CoA + 1-isoheptadecanoyl-sn-glycerol 3-phosphate  (cytosol)

64. isoheptadecanoyl-1-acylglycerol-3-phosphate O-acyltransferase, EC 2.3.1.51
   fa11coa + 1-isoheptadecanoyl-sn-glycerol 3-phosphate => CoA + H+ + 1,2-diisoheptadecanoyl-sn-glycerol 3-phosphate  (cytosol)

65. isoheptadecanoyl-phosphatidate cytidylyltransferase, EC 2.7.7.41
   CTP + 1,2-diisoheptadecanoyl-sn-glycerol 3-phosphate <=> PPi + H+ + CDP-1,2-diisoheptadecanoylglycerol  (cytosol)
   Genes: 1590_._483_._peg_._1573

66. isoheptadecanoyl-CDPdiacylglycerol-serine O-phosphatidyltransferase, EC 2.7.8.8
   L-Serine + CDP-1,2-diisoheptadecanoylglycerol => CMP + 2 H+ + Diisoheptadecanoylphosphatidylserine  (cytosol)

67. isoheptadecanoyl-phosphatidylserine decarboxylase, EC 4.1.1.65
   2 H+ + Diisoheptadecanoylphosphatidylserine => CO2 + Diisoheptadecanoylphosphatidylethanolamine  (cytosol)

68. isoheptadecanoyl-phosphatidic acid phosphatase, EC 3.1.3.4
   H2O + 1,2-diisoheptadecanoyl-sn-glycerol 3-phosphate => Phosphate + H+ + 1,2-Diisoheptadecanoyl-sn-glycerol  (cytosol)

69. isoheptadecanoyl-UDP-glucosyltransferase (monoglucosyl)
   UDP-glucose + 1,2-Diisoheptadecanoyl-sn-glycerol => UDP + Monoglucosyl-1,2 diisoheptadecanoylglycerol  (cytosol)

70. isoheptadecanoyl-UDP-glucosyltransferase (diglucosyl)
   UDP-glucose + Monoglucosyl-1,2 diisoheptadecanoylglycerol => UDP + Diglucosyl-1,2 diisoheptadecanoylglycerol  (cytosol)

71. isoheptadecanoyl-lipoteichoic acid synthesis (n=24), linked, unsubstituted, EC 2.7.8.12
   24 CDPglycerol + Diglucosyl-1,2 diisoheptadecanoylglycerol => 24 CMP + 24 H+ + Isoheptadecanoyllipoteichoic acid (n=24), linked, unsubstituted  (cytosol)

72. isoheptadecanoyl-lipoteichoic acid synthesis (n=24), linked, glucose substituted, EC 2.4.1.52
   24 UDP-glucose + Isoheptadecanoyllipoteichoic acid (n=24), linked, unsubstituted <=> 24 UDP + Isoheptadecanoyllipoteichoic acid (n=24), linked, glucose substituted  (cytosol)
   Genes: 1590_._483_._peg_._1274 or 1590_._483_._peg_._1275 or 1590_._483_._peg_._1276 or 1590_._483_._peg_._1281

73. isoheptadecanoyl-lipoteichoic acid synthesis (n=24), unlinked, D-alanine substituted
   24 ATP + 24 D-Alanine + Isoheptadecanoyllipoteichoic acid (n=24), linked, unsubstituted => 24 PPi + 24 AMP + 48 H+ + Isoheptadecanoyllipoteichoic acid (n=24), linked, D-alanine substituted  (cytosol)
   Genes: 1590_._483_._peg_._1602

74. isoheptadecanoyl-lipoteichoic acid synthesis (n=24), linked, N-acetylglucosamine substituted, EC 2.7.8.-
   24 UDP-N-acetylglucosamine + Isoheptadecanoyllipoteichoic acid (n=24), linked, unsubstituted => 24 UDP + Isoheptadecanoyllipoteichoic acid (n=24), linked, N-acetyl-D-glucosamine  (cytosol)

75. Lysophospholipase L1 (2-acylglycerophosphotidate, n-C18:0) (periplasm), EC 3.1.1.5
   H+ + Glycerol-3-phosphate + ocdca => H2O + 1-octadecanoyl-sn-glycerol 3-phosphate  (cytosol)

76. Phospholipase A2 (phosphatidate, n-C18:0) (periplasm), EC 3.1.1.4
   2 H+ + ocdca + 1-octadecanoyl-sn-glycerol 3-phosphate => H2O + 1,2-dioctadecanoyl-sn-glycerol 3-phosphate  (cytosol)

77. CDP-diacylglycerol synthetase (n-C18:0), EC 2.7.7.41
   CTP + 1,2-dioctadecanoyl-sn-glycerol 3-phosphate <=> PPi + H+ + CDP-1,2-dioctadecanoylglycerol  (cytosol)
   Genes: 1590_._483_._peg_._1573

78. Phosphatidate phosphatase (n-C18:0), EC 3.1.3.4
   H2O + 1,2-dioctadecanoyl-sn-glycerol 3-phosphate => Phosphate + H+ + 1,2-Diacyl-sn-glycerol dioctadecanoyl  (cytosol)

79. stearoyl-UDP-glucosyltransferase (monoglucosyl)
   UDP-glucose + 1,2-Diacyl-sn-glycerol dioctadecanoyl => UDP + Monoglucosyl-1,2 distearoylglycerol  (cytosol)

80. stearoyl-UDP-glucosyltransferase (diglucosyl)
   UDP-glucose + Monoglucosyl-1,2 distearoylglycerol => UDP + Diglucosyl-1,2 distearoylglycerol  (cytosol)

81. stearoyl-lipoteichoic acid synthesis (n=24), linked, unsubstituted, EC 2.7.8.12
   24 CDPglycerol + Diglucosyl-1,2 distearoylglycerol => 24 CMP + 24 H+ + Stearoyllipoteichoic acid (n=24), linked, unsubstituted  (cytosol)

82. stearoyl-lipoteichoic acid synthesis (n=24), linked, glucose substituted, EC 2.4.1.52
   24 UDP-glucose + Stearoyllipoteichoic acid (n=24), linked, unsubstituted <=> 24 UDP + Stearoyllipoteichoic acid (n=24), linked, glucose substituted  (cytosol)
   Genes: 1590_._483_._peg_._1274 or 1590_._483_._peg_._1275 or 1590_._483_._peg_._1276 or 1590_._483_._peg_._1281

83. stearoyl-lipoteichoic acid synthesis (n=24), unlinked, D-alanine substituted
   24 ATP + 24 D-Alanine + Stearoyllipoteichoic acid (n=24), linked, unsubstituted => 24 PPi + 24 AMP + 48 H+ + Stearoyllipoteichoic acid (n=24), linked, D-alanine substituted  (cytosol)
   Genes: 1590_._483_._peg_._1602

84. stearoyl-lipoteichoic acid synthesis (n=24), linked, N-acetylglucosamine substituted, EC 2.7.8.-
   24 UDP-N-acetylglucosamine + Stearoyllipoteichoic acid (n=24), linked, unsubstituted => 24 UDP + Stearoyllipoteichoic acid (n=24), linked, N-acetyl-D-glucosamine  (cytosol)

85. anteisoheptadecanoyl-CDPdiacylglycerol-serine O-phosphatidyltransferase, EC 2.7.8.8
   L-Serine + CDP-1,2-dianteisoheptadecanoylglycerol => CMP + 2 H+ + Dianteisoheptadecanoylphosphatidylserine  (cytosol)

86. anteisoheptadecanoyl-phosphatidylserine decarboxylase, EC 4.1.1.65
   2 H+ + Dianteisoheptadecanoylphosphatidylserine => CO2 + Dianteisoheptadecanoylphosphatidylethanolamine  (cytosol)

87. anteisoheptadecanoyl-phosphatidic acid phosphatase, EC 3.1.3.4
   H2O + 1,2-dianteisoheptadecanoyl-sn-glycerol 3-phosphate => Phosphate + H+ + 1,2-Dianteisoheptadecanoyl-sn-glycerol  (cytosol)

88. anteisoheptadecanoyl-UDP-glucosyltransferase (monoglucosyl)
   UDP-glucose + 1,2-Dianteisoheptadecanoyl-sn-glycerol => UDP + Monoglucosyl-1,2 dianteisoheptadecanoylglycerol  (cytosol)

89. anteisoheptadecanoyl-UDP-glucosyltransferase (diglucosyl)
   UDP-glucose + Monoglucosyl-1,2 dianteisoheptadecanoylglycerol => UDP + Diglucosyl-1,2 dianteisoheptadecanoylglycerol  (cytosol)

90. anteisoheptadecanoyl-lipoteichoic acid synthesis (n=24), linked, unsubstituted, EC 2.7.8.12
   24 CDPglycerol + Diglucosyl-1,2 dianteisoheptadecanoylglycerol => 24 CMP + 24 H+ + Anteisoheptadecanoyllipoteichoic acid (n=24), linked, unsubstituted  (cytosol)

91. anteisoheptadecanoyl-lipoteichoic acid synthesis (n=24), linked, glucose substituted, EC 2.4.1.52
   24 UDP-glucose + Anteisoheptadecanoyllipoteichoic acid (n=24), linked, unsubstituted <=> 24 UDP + Anteisoheptadecanoyllipoteichoic acid (n=24), linked, glucose substituted  (cytosol)
   Genes: 1590_._483_._peg_._1274 or 1590_._483_._peg_._1275 or 1590_._483_._peg_._1276 or 1590_._483_._peg_._1281

92. anteisoheptadecanoyl-lipoteichoic acid synthesis (n=24), unlinked, D-alanine substituted
   24 ATP + 24 D-Alanine + Anteisoheptadecanoyllipoteichoic acid (n=24), linked, unsubstituted => 24 PPi + 24 AMP + 48 H+ + Anteisoheptadecanoyllipoteichoic acid (n=24), linked, D-alanine substituted  (cytosol)
   Genes: 1590_._483_._peg_._1602

93. anteisoheptadecanoyl-lipoteichoic acid synthesis (n=24), linked, N-acetylglucosamine substituted, EC 2.7.8.-
   24 UDP-N-acetylglucosamine + Anteisoheptadecanoyllipoteichoic acid (n=24), linked, unsubstituted => 24 UDP + Anteisoheptadecanoyllipoteichoic acid (n=24), linked, N-acetyl-D-glucosamine  (cytosol)

94. 12-methyl-tetra-decanoyl-ACP:[acyl-carrier-protein] transferase, EC 2.3.1.0
   CoA + 2 H+ + 12-methyl-tetra-decanoyl-ACP <=> fa4coa + ACP  (cytosol)
   Genes: 1590_._483_._peg_._1525

95. 12-methyl-tridecanoyl-ACP:[acyl-carrier-protein] transferase, EC 2.3.1.0
   CoA + 2 H+ + 12-methyl-tridecanoyl-ACP <=> fa1coa + ACP  (cytosol)
   Genes: 1590_._483_._peg_._1525

96. 15-methyl-hexa-decanoyl-ACP:[acyl-carrier-protein] transferase, EC 2.3.1.0
   CoA + 2 H+ + 15-methyl-hexa-decanoyl-ACP <=> fa11coa + ACP  (cytosol)
   Genes: 1590_._483_._peg_._1525

97. 14-methyl-pentadecanoyl-ACP:[acyl-carrier-protein] transferase, EC 2.3.1.0
   CoA + 2 H+ + 14-methyl-pentadecanoyl-ACP <=> fa6coa + ACP  (cytosol)
   Genes: 1590_._483_._peg_._1525

98. 3-methylbutanoyl-CoA:[acyl-carrier-protein] transferase, EC 2.3.1.0
   Isovaleryl-CoA + ACP <=> CoA + H+ + isovaleryl-ACP  (cytosol)
   Genes: 1590_._483_._peg_._1525

99. 3-methylbutanoyl-ACP:malonyl-[acyl-carrier-protein] C-acyltransferase (decarboxylating), EC 2.3.1.0
   Malonyl-acyl-carrierprotein- + isovaleryl-ACP => CO2 + ACP + 5-methyl-3-oxo-hexanoyl-ACP  (cytosol)
   Genes: (1590_._483_._peg_._1523 or 1590_._483_._peg_._2297) and 1590_._483_._peg_._1527

100. 5-methyl-3-oxo-hexanoyl-ACP:NADP+ oxidoreductase, EC 1.1.1.0
   NADPH + H+ + 5-methyl-3-oxo-hexanoyl-ACP => NADP + 5-methyl-3-hydroxy-hexanoyl-ACP  (cytosol)

101. 5-methyl-3-hydroxy-hexanoyl-ACP hydro-lyase, EC 4.2.1.0
   5-methyl-3-hydroxy-hexanoyl-ACP => H2O + 5-methyl-trans-hex-2-enoyl-ACP  (cytosol)

102. 5-methyl-trans-hex-2-enoyl-ACP:NAD+ oxidoreductase (A-specific), EC 1.3.1.0
   NADH + H+ + 5-methyl-trans-hex-2-enoyl-ACP => NAD + 5-methyl-hexanoyl-ACP  (cytosol)
   Genes: 1590_._483_._peg_._1533

103. 5-methyl-hexanoyl-ACP:malonyl-[acyl-carrier-protein] C-acyltransferase (decarboxylating), EC 2.3.1.0
   Malonyl-acyl-carrierprotein- + 5-methyl-hexanoyl-ACP => CO2 + ACP + 7-methyl-3-oxo-octanoyl-ACP  (cytosol)
   Genes: (1590_._483_._peg_._1523 or 1590_._483_._peg_._2297) and 1590_._483_._peg_._1527

104. 7-methyl-3-oxo-octanoyl-ACP:NADP+ oxidoreductase, EC 1.1.1.0
   NADPH + H+ + 7-methyl-3-oxo-octanoyl-ACP => NADP + 7-methyl-3-hydroxy-octanoyl-ACP  (cytosol)

105. 7-methyl-3-hydroxy-octanoyl-ACP hydro-lyase, EC 4.2.1.0
   7-methyl-3-hydroxy-octanoyl-ACP => H2O + 7-methyl-trans-oct-2-enoyl-ACP  (cytosol)

106. 7-methyl-trans-oct-2-enoyl-ACP:NAD+ oxidoreductase (A-specific), EC 1.3.1.0
   NADH + H+ + 7-methyl-trans-oct-2-enoyl-ACP => NAD + 7-methyl-octanoyl-ACP  (cytosol)
   Genes: 1590_._483_._peg_._1533

107. 7-methyl-octanoyl-ACP:malonyl-[acyl-carrier-protein] C-acyltransferase (decarboxylating), EC 2.3.1.0
   Malonyl-acyl-carrierprotein- + 7-methyl-octanoyl-ACP => CO2 + ACP + 9-methyl-3-oxo-decanoyl-ACP  (cytosol)
   Genes: (1590_._483_._peg_._1523 or 1590_._483_._peg_._2297) and 1590_._483_._peg_._1527

108. 9-methyl-3-oxo-decanoyl-ACP:NADP+ oxidoreductase, EC 1.1.1.0
   NADPH + H+ + 9-methyl-3-oxo-decanoyl-ACP => NADP + 9-methyl-3-hydroxy-decanoyl-ACP  (cytosol)

109. 9-methyl-3-hydroxy-decanoyl-ACP hydro-lyase, EC 4.2.1.0
   9-methyl-3-hydroxy-decanoyl-ACP => H2O + 9-methyl-trans-dec-2-enoyl-ACP  (cytosol)

110. 9-methyl-trans-dec-2-enoyl-ACP:NAD+ oxidoreductase (A-specific), EC 1.3.1.0
   NADH + H+ + 9-methyl-trans-dec-2-enoyl-ACP => NAD + 9-methyl-decanoyl-ACP  (cytosol)
   Genes: 1590_._483_._peg_._1533

111. 9-methyl-decanoyl-ACP:malonyl-[acyl-carrier-protein] C-acyltransferase (decarboxylating), EC 2.3.1.0
   Malonyl-acyl-carrierprotein- + 9-methyl-decanoyl-ACP => CO2 + ACP + 11-methyl-3-oxo-dodecanoyl-ACP  (cytosol)
   Genes: (1590_._483_._peg_._1523 or 1590_._483_._peg_._2297) and 1590_._483_._peg_._1527

112. 11-methyl-3-oxo-dodecanoyl-ACP:NADP+ oxidoreductase, EC 1.1.1.0
   NADPH + H+ + 11-methyl-3-oxo-dodecanoyl-ACP => NADP + 11-methyl-3-hydroxy-dodecanoyl-ACP  (cytosol)

113. 11-methyl-3-hydroxy-dodecanoyl-ACP hydro-lyase, EC 4.2.1.0
   11-methyl-3-hydroxy-dodecanoyl-ACP => H2O + 11-methyl-trans-dodec-2-enoyl-ACP  (cytosol)

114. 11-methyl-trans-dodec-2-enoyl-ACP:NAD+ oxidoreductase (A-specific), EC 1.3.1.0
   NADH + H+ + 11-methyl-trans-dodec-2-enoyl-ACP => NAD + 11-methyl-dodecanoyl-ACP  (cytosol)
   Genes: 1590_._483_._peg_._1533

115. 11-methyl-dodecanoyl-ACP:malonyl-[acyl-carrier-protein] C-acyltransferase (decarboxylating), EC 2.3.1.0
   Malonyl-acyl-carrierprotein- + 11-methyl-dodecanoyl-ACP => CO2 + ACP + 13-methyl-3-oxo-tetra-decanoyl-ACP  (cytosol)
   Genes: (1590_._483_._peg_._1523 or 1590_._483_._peg_._2297) and 1590_._483_._peg_._1527

116. 13-methyl-3-oxo-tetra-decanoyl-ACP:NADP+ oxidoreductase, EC 1.1.1.0
   NADPH + H+ + 13-methyl-3-oxo-tetra-decanoyl-ACP => NADP + 13-methyl-3-hydroxy-tetra-decanoyl-ACP  (cytosol)

117. 13-methyl-3-hydroxy-tetra-decanoyl-ACP hydro-lyase, EC 4.2.1.0
   13-methyl-3-hydroxy-tetra-decanoyl-ACP => H2O + 13-methyl-trans-tetra-dec-2-enoyl-ACP  (cytosol)

118. 13-methyl-trans-tetra-dec-2-enoyl-ACP:NAD+ oxidoreductase (A-specific), EC 1.3.1.0
   NADH + H+ + 13-methyl-trans-tetra-dec-2-enoyl-ACP => NAD + 13-methyl-tetra-decanoyl-ACP  (cytosol)
   Genes: 1590_._483_._peg_._1533

119. 13-methyl-tetra-decanoyl-ACP:malonyl-[acyl-carrier-protein] C-acyltransferase (decarboxylating), EC 2.3.1.0
   Malonyl-acyl-carrierprotein- + 13-methyl-tetra-decanoyl-ACP => CO2 + ACP + 15-methyl-3-oxo-hexa-decanoyl-ACP  (cytosol)
   Genes: (1590_._483_._peg_._1523 or 1590_._483_._peg_._2297) and 1590_._483_._peg_._1527

120. 15-methyl-3-oxo-hexa-decanoyl-ACP:NADP+ oxidoreductase, EC 1.1.1.0
   NADPH + H+ + 15-methyl-3-oxo-hexa-decanoyl-ACP => NADP + 15-methyl-3-hydroxy-hexa-decanoyl-ACP  (cytosol)

121. 15-methyl-3-hydroxy-hexa-decanoyl-ACP hydro-lyase, EC 4.2.1.0
   15-methyl-3-hydroxy-hexa-decanoyl-ACP => H2O + 15-methyl-trans-hexa-dec-2-enoyl-ACP  (cytosol)

122. 15-methyl-trans-hexa-dec-2-enoyl-ACP:NAD+ oxidoreductase (A-specific), EC 1.3.1.0
   NADH + H+ + 15-methyl-trans-hexa-dec-2-enoyl-ACP => NAD + 15-methyl-hexa-decanoyl-ACP  (cytosol)
   Genes: 1590_._483_._peg_._1533

123. 4-methyl-3-oxo-hexanoyl-ACP:NADP+ oxidoreductase, EC 1.1.1.0
   NADPH + H+ + 4-methyl-3-oxo-hexanoyl-ACP => NADP + 4-methyl-3-hydroxy-hexanoyl-ACP  (cytosol)

124. 4-methyl-3-hydroxy-hexanoyl-ACP hydro-lyase, EC 4.2.1.0
   4-methyl-3-hydroxy-hexanoyl-ACP => H2O + 4-methyl-trans-hex-2-enoyl-ACP  (cytosol)

125. 4-methyl-trans-hex-2-enoyl-ACP:NAD+ oxidoreductase (A-specific), EC 1.3.1.0
   NADH + H+ + 4-methyl-trans-hex-2-enoyl-ACP => NAD + 4-methyl-hexanoyl-ACP  (cytosol)
   Genes: 1590_._483_._peg_._1533

126. 4-methyl-hexanoyl-ACP:malonyl-[acyl-carrier-protein] C-acyltransferase (decarboxylating), EC 2.3.1.0
   Malonyl-acyl-carrierprotein- + 4-methyl-hexanoyl-ACP => CO2 + ACP + 6-methyl-3-oxo-octanoyl-ACP  (cytosol)
   Genes: (1590_._483_._peg_._1523 or 1590_._483_._peg_._2297) and 1590_._483_._peg_._1527

127. 6-methyl-3-oxo-octanoyl-ACP:NADP+ oxidoreductase, EC 1.1.1.0
   NADPH + H+ + 6-methyl-3-oxo-octanoyl-ACP => NADP + 6-methyl-3-hydroxy-octanoyl-ACP  (cytosol)

128. 6-methyl-3-hydroxy-octanoyl-ACP hydro-lyase, EC 4.2.1.0
   6-methyl-3-hydroxy-octanoyl-ACP => H2O + 6-methyl-trans-oct-2-enoyl-ACP  (cytosol)

129. 6-methyl-trans-oct-2-enoyl-ACP:NAD+ oxidoreductase (A-specific), EC 1.3.1.0
   NADH + H+ + 6-methyl-trans-oct-2-enoyl-ACP => NAD + 6-methyl-octanoyl-ACP  (cytosol)
   Genes: 1590_._483_._peg_._1533

130. 6-methyl-octanoyl-ACP:malonyl-[acyl-carrier-protein] C-acyltransferase (decarboxylating), EC 2.3.1.0
   Malonyl-acyl-carrierprotein- + 6-methyl-octanoyl-ACP => CO2 + ACP + 8-methyl-3-oxo-decanoyl-ACP  (cytosol)
   Genes: (1590_._483_._peg_._1523 or 1590_._483_._peg_._2297) and 1590_._483_._peg_._1527

131. 8-methyl-3-oxo-decanoyl-ACP:NADP+ oxidoreductase, EC 1.1.1.0
   NADPH + H+ + 8-methyl-3-oxo-decanoyl-ACP => NADP + 8-methyl-3-hydroxy-decanoyl-ACP  (cytosol)

132. 8-methyl-3-hydroxy-decanoyl-ACP hydro-lyase, EC 4.2.1.0
   8-methyl-3-hydroxy-decanoyl-ACP => H2O + 8-methyl-trans-dec-2-enoyl-ACP  (cytosol)

133. 8-methyl-trans-dec-2-enoyl-ACP:NAD+ oxidoreductase (A-specific), EC 1.3.1.0
   NADH + H+ + 8-methyl-trans-dec-2-enoyl-ACP => NAD + 8-methyl-decanoyl-ACP  (cytosol)
   Genes: 1590_._483_._peg_._1533

134. 8-methyl-decanoyl-ACP:malonyl-[acyl-carrier-protein] C-acyltransferase (decarboxylating), EC 2.3.1.0
   Malonyl-acyl-carrierprotein- + 8-methyl-decanoyl-ACP => CO2 + ACP + 10-methyl-3-oxo-dodecanoyl-ACP  (cytosol)
   Genes: (1590_._483_._peg_._1523 or 1590_._483_._peg_._2297) and 1590_._483_._peg_._1527

135. 10-methyl-3-oxo-dodecanoyl-ACP:NADP+ oxidoreductase, EC 1.1.1.0
   NADPH + H+ + 10-methyl-3-oxo-dodecanoyl-ACP => NADP + 10-methyl-3-hydroxy-dodecanoyl-ACP  (cytosol)

136. 10-methyl-3-hydroxy-dodecanoyl-ACP hydro-lyase, EC 4.2.1.0
   10-methyl-3-hydroxy-dodecanoyl-ACP => H2O + 10-methyl-trans-dodec-2-enoyl-ACP  (cytosol)

137. 10-methyl-trans-dodec-2-enoyl-ACP:NAD+ oxidoreductase (A-specific), EC 1.3.1.0
   NADH + H+ + 10-methyl-trans-dodec-2-enoyl-ACP => NAD + 10-methyl-dodecanoyl-ACP  (cytosol)
   Genes: 1590_._483_._peg_._1533

138. 10-methyl-dodecanoyl-ACP:malonyl-[acyl-carrier-protein] C-acyltransferase (decarboxylating), EC 2.3.1.0
   Malonyl-acyl-carrierprotein- + 10-methyl-dodecanoyl-ACP => CO2 + ACP + 12-methyl-3-oxo-tetra-decanoyl-ACP  (cytosol)
   Genes: (1590_._483_._peg_._1523 or 1590_._483_._peg_._2297) and 1590_._483_._peg_._1527

139. 12-methyl-3-oxo-tetra-decanoyl-ACP:NADP+ oxidoreductase, EC 1.1.1.0
   NADPH + H+ + 12-methyl-3-oxo-tetra-decanoyl-ACP => NADP + 12-methyl-3-hydroxy-tetra-decanoyl-ACP  (cytosol)

140. 12-methyl-3-hydroxy-tetra-decanoyl-ACP hydro-lyase, EC 4.2.1.0
   12-methyl-3-hydroxy-tetra-decanoyl-ACP => H2O + 12-methyl-trans-tetra-dec-2-enoyl-ACP  (cytosol)

141. 12-methyl-trans-tetra-dec-2-enoyl-ACP:NAD+ oxidoreductase (A-specific), EC 1.3.1.0
   NADH + H+ + 12-methyl-trans-tetra-dec-2-enoyl-ACP => NAD + 12-methyl-tetra-decanoyl-ACP  (cytosol)
   Genes: 1590_._483_._peg_._1533